Purine metabolism - Escherichia coli O17:K52:H18 UMN026 (ExPEC)
KEGG pathway eum00230
Organism: Escherichia coli O17:K52:H18 UMN026 (ExPEC) (Prokaryotes > Bacteria > Enterobacteria > Escherichia)
Projected from a reference pathway through KEGG orthologs, so not all of it need apply to this organism.
Class: Metabolism > Nucleotide metabolism

[De novo purine biosynthesis, PRPP + glutamine => IMP (module M00048, complete in this genome)]
1) 5-Phospho-alpha-D-ribose 1-diphosphate + L-Glutamine => 5-Phosphoribosylamine. 5-Phosphoribosylamine + Diphosphate + L-Glutamate <=> L-Glutamine + 5-Phospho-alpha-D-ribose 1-diphosphate + H2O (R01072, EC 2.4.2.14). Catalysed by amidophosphoribosyltransferase: purF (ECUMN_2652).
2) 5-Phosphoribosylamine => 5'-Phosphoribosylglycinamide. ATP + 5-Phosphoribosylamine + Glycine <=> ADP + Orthophosphate + 5'-Phosphoribosylglycinamide (R04144, EC 6.3.4.13). Catalysed by phosphoribosylamine---glycine ligase: purD (ECUMN_4529).
3) 5'-Phosphoribosylglycinamide => 5'-Phosphoribosyl-N-formylglycinamide. 10-Formyltetrahydrofolate + 5'-Phosphoribosylglycinamide <=> Tetrahydrofolate + 5'-Phosphoribosyl-N-formylglycinamide (R04325, EC 2.1.2.2). Catalysed by phosphoribosylglycinamide formyltransferase 1: purN (ECUMN_2814). Alternatively: Formate + ATP + 5'-Phosphoribosylglycinamide <=> ADP + Orthophosphate + 5'-Phosphoribosyl-N-formylglycinamide (R06974, EC 6.3.1.21). Catalysed by phosphoribosylglycinamide formyltransferase 2: purT (ECUMN_2146).
4) 5'-Phosphoribosyl-N-formylglycinamide => 2-(Formamido)-N1-(5'-phosphoribosyl)acetamidine. ATP + 5'-Phosphoribosyl-N-formylglycinamide + L-Glutamine + H2O <=> ADP + Orthophosphate + 2-(Formamido)-N1-(5'-phosphoribosyl)acetamidine + L-Glutamate (R04463, EC 6.3.5.3). Catalysed by phosphoribosylformylglycinamidine synthase: purL (ECUMN_2877).
5) 2-(Formamido)-N1-(5'-phosphoribosyl)acetamidine => Aminoimidazole ribotide. ATP + 2-(Formamido)-N1-(5'-phosphoribosyl)acetamidine <=> ADP + Orthophosphate + Aminoimidazole ribotide (R04208, EC 6.3.3.1). Catalysed by phosphoribosylformylglycinamidine cyclo-ligase: purM (ECUMN_2813).
6) Aminoimidazole ribotide => 5-Carboxyamino-1-(5-phospho-D-ribosyl)imidazole. ATP + Aminoimidazole ribotide + HCO3- <=> ADP + Orthophosphate + 5-Carboxyamino-1-(5-phospho-D-ribosyl)imidazole (R07404, EC 6.3.4.18). Catalysed by 5-(carboxyamino)imidazole ribonucleotide synthase: purK (ECUMN_0562).
7) 5-Carboxyamino-1-(5-phospho-D-ribosyl)imidazole <=> 1-(5-Phospho-D-ribosyl)-5-amino-4-imidazolecarboxylate (R07405, EC 5.4.99.18). Catalysed by 5-(carboxyamino)imidazole ribonucleotide mutase: purE (ECUMN_0563).
8) 1-(5-Phospho-D-ribosyl)-5-amino-4-imidazolecarboxylate <=> 1-(5'-Phosphoribosyl)-5-amino-4-(N-succinocarboxamide)-imidazole. ATP + 1-(5-Phospho-D-ribosyl)-5-amino-4-imidazolecarboxylate + L-Aspartate <=> ADP + Orthophosphate + 1-(5'-Phosphoribosyl)-5-amino-4-(N-succinocarboxamide)-imidazole (R04591, EC 6.3.2.6). Catalysed by phosphoribosylaminoimidazole-succinocarboxamide synthase: purC (ECUMN_2789).
9) 1-(5'-Phosphoribosyl)-5-amino-4-(N-succinocarboxamide)-imidazole <=> 1-(5'-Phosphoribosyl)-5-amino-4-imidazolecarboxamide. 1-(5'-Phosphoribosyl)-5-amino-4-(N-succinocarboxamide)-imidazole <=> Fumarate + 1-(5'-Phosphoribosyl)-5-amino-4-imidazolecarboxamide (R04559, EC 4.3.2.2). Catalysed by adenylosuccinate lyase: purB (ECUMN_1375).
10) 1-(5'-Phosphoribosyl)-5-amino-4-imidazolecarboxamide => 1-(5'-Phosphoribosyl)-5-formamido-4-imidazolecarboxamide. 10-Formyltetrahydrofolate + 1-(5'-Phosphoribosyl)-5-amino-4-imidazolecarboxamide <=> Tetrahydrofolate + 1-(5'-Phosphoribosyl)-5-formamido-4-imidazolecarboxamide (R04560, EC 2.1.2.3). Catalysed by phosphoribosylaminoimidazolecarboxamide formyltransferase / IMP cyclohydrolase: purH (ECUMN_4530).
11) 1-(5'-Phosphoribosyl)-5-formamido-4-imidazolecarboxamide <=> IMP. IMP + H2O <=> 1-(5'-Phosphoribosyl)-5-formamido-4-imidazolecarboxamide (R01127, EC 3.5.4.10). Catalysed by phosphoribosylaminoimidazolecarboxamide formyltransferase / IMP cyclohydrolase: purH.

[Adenine ribonucleotide degradation, AMP => Urate (module M00958, complete in this genome)]
1) AMP => IMP. Reaction R00181. No gene is listed for this step.
2) IMP => Inosine. IMP + H2O <=> Inosine + Orthophosphate (R01126, EC 3.1.3.5, 3.1.3.-). Catalysed by 5'-nucleotidase: nagD (ECUMN_0760); 5'/3'-nucleotidase: surE (ECUMN_3068); 5'-nucleotidase / UDP-sugar diphosphatase: ushA (ECUMN_0519); GMP/IMP 5'-nucleotidase: yrfG (ECUMN_3857).
3) From the substrate of step 1: AMP => Adenosine. AMP + H2O <=> Adenosine + Orthophosphate (R00183, EC 3.1.3.5). Catalysed by 5'-nucleotidase: nagD; 5'/3'-nucleotidase: surE; 5'-nucleotidase / UDP-sugar diphosphatase: ushA.
4) Adenosine => Inosine. Adenosine + H2O <=> Inosine + Ammonia (R01560, EC 3.5.4.4). Catalysed by adenosine deaminase: add (ECUMN_1913); purine-nucleoside/S-methyl-5'-thioadenosine phosphorylase / adenosine deaminase: yfiH (ECUMN_2920).
5) Inosine <=> Hypoxanthine. Inosine + Orthophosphate <=> Hypoxanthine + alpha-D-Ribose 1-phosphate (R01863, EC 2.4.2.1). Catalysed by purine-nucleoside phosphorylase: deoD (ECUMN_5008); purine-nucleoside/S-methyl-5'-thioadenosine phosphorylase / adenosine deaminase: yfiH; purine/pyrimidine-nucleoside phosphorylase: yaiE (ECUMN_0429).
6) Hypoxanthine => Xanthine. Hypoxanthine + NAD+ + H2O <=> Xanthine + NADH + H+ (R01768, EC 1.17.1.4). Catalysed by xanthine dehydrogenase molybdenum-binding subunit: xdhA (ECUMN_3209); xanthine dehydrogenase YagR molybdenum-binding subunit: yagR (ECUMN_0315); xanthine dehydrogenase YagS FAD-binding subunit: yagS (ECUMN_0316); xanthine dehydrogenase FAD-binding subunit: xdhB (ECUMN_3210); xanthine dehydrogenase iron-sulfur-binding subunit: xdhC (ECUMN_3211).
7) Xanthine => Urate. Xanthine + NAD+ + H2O <=> Urate + NADH + H+ (R02103, EC 1.17.1.4). Catalysed by xanthine dehydrogenase molybdenum-binding subunit: xdhA; xanthine dehydrogenase YagR molybdenum-binding subunit: yagR; xanthine dehydrogenase YagS FAD-binding subunit: yagS; xanthine dehydrogenase FAD-binding subunit: xdhB; xanthine dehydrogenase iron-sulfur-binding subunit: xdhC.

[Guanine ribonucleotide biosynthesis, IMP => GDP,GTP (module M00050, complete in this genome)]
1) IMP => Xanthosine 5'-phosphate. IMP + NAD+ + H2O <=> Xanthosine 5'-phosphate + NADH + H+ (R01130, EC 1.1.1.205). Catalysed by IMP dehydrogenase: guaB (ECUMN_2824).
2) Xanthosine 5'-phosphate => GMP. ATP + Xanthosine 5'-phosphate + Ammonia <=> AMP + Diphosphate + GMP (R01230, EC 6.3.5.2). Catalysed by GMP synthase (glutamine-hydrolysing): guaA (ECUMN_2823). Alternatively: ATP + Xanthosine 5'-phosphate + L-Glutamine + H2O <=> AMP + Diphosphate + GMP + L-Glutamate (R01231, EC 6.3.5.2). Catalysed by GMP synthase (glutamine-hydrolysing): guaA.
3) GMP <=> GDP. ATP + GMP <=> ADP + GDP (R00332, EC 2.7.4.8). Catalysed by guanylate kinase: gmk (ECUMN_4164).
4) GDP <=> GTP. ATP + GDP <=> ADP + GTP (R00330, EC 2.7.4.6). Catalysed by nucleoside-diphosphate kinase: ndk (ECUMN_2838).

[Adenine ribonucleotide biosynthesis, IMP => ADP,ATP (module M00049, complete in this genome)]
1) IMP => N6-(1,2-Dicarboxyethyl)-AMP. GTP + IMP + L-Aspartate <=> GDP + Orthophosphate + N6-(1,2-Dicarboxyethyl)-AMP (R01135, EC 6.3.4.4). Catalysed by adenylosuccinate synthase: purA (ECUMN_4710).
2) N6-(1,2-Dicarboxyethyl)-AMP => AMP. N6-(1,2-Dicarboxyethyl)-AMP <=> Fumarate + AMP (R01083, EC 4.3.2.2). Catalysed by adenylosuccinate lyase: purB.
3) AMP <=> ADP. ATP + AMP <=> 2 ADP (R00127, EC 2.7.4.3). Catalysed by adenylate kinase: adk (ECUMN_0513).
4) ADP <=> ATP. ATP + NDP <=> ADP + Nucleoside triphosphate (R00331, EC 2.7.4.6). Catalysed by nucleoside-diphosphate kinase: ndk.

[Deoxyribonucleotide biosynthesis, ADP/GDP/CDP/UDP => dATP/dGTP/dCTP/dUTP (module M00053, complete in this genome)]
1) ADP => dADP. dADP + Thioredoxin disulfide + H2O <=> Thioredoxin + ADP (R02017, EC 1.17.4.1). Catalysed by ribonucleoside-diphosphate reductase alpha chain: nrdA (ECUMN_2571), nrdE (ECUMN_3001); ribonucleoside-diphosphate reductase beta chain: nrdB (ECUMN_2572), nrdF (ECUMN_3002).
2) dADP <=> dATP. ATP + dADP <=> ADP + dATP (R01137, EC 2.7.4.6). Catalysed by nucleoside-diphosphate kinase: ndk.
3) New starting compound: GDP => dGDP. dGDP + Thioredoxin disulfide + H2O <=> GDP + Thioredoxin (R02019, EC 1.17.4.1). Catalysed by ribonucleoside-diphosphate reductase alpha chain: nrdA, nrdE; ribonucleoside-diphosphate reductase beta chain: nrdB, nrdF.
4) dGDP <=> dGTP. ATP + dGDP <=> ADP + dGTP (R01857, EC 2.7.4.6). Catalysed by nucleoside-diphosphate kinase: ndk.
5) New starting compound: CDP => dCDP. dCDP + Thioredoxin disulfide + H2O <=> Thioredoxin + CDP (R02024, EC 1.17.4.1). Catalysed by ribonucleoside-diphosphate reductase alpha chain: nrdA, nrdE; ribonucleoside-diphosphate reductase beta chain: nrdB, nrdF.
6) dCDP => dCTP. ATP + dCDP <=> ADP + dCTP (R02326, EC 2.7.4.6). Catalysed by nucleoside-diphosphate kinase: ndk.
7) New starting compound: UDP => dUDP. dUDP + Thioredoxin disulfide + H2O <=> Thioredoxin + UDP (R02018, EC 1.17.4.1). Catalysed by ribonucleoside-diphosphate reductase alpha chain: nrdA, nrdE; ribonucleoside-diphosphate reductase beta chain: nrdB, nrdF.
8) dUDP => dUTP. ATP + dUDP <=> ADP + dUTP (R02331, EC 2.7.4.6). Catalysed by nucleoside-diphosphate kinase: ndk.

[Guanine ribonucleotide degradation, GMP => Urate (module M00959, complete in this genome)]
1) GMP => Guanosine. GMP + H2O <=> Guanosine + Orthophosphate (R01227, EC 3.1.3.5, 3.1.3.-). Catalysed by 5'-nucleotidase: nagD; 5'/3'-nucleotidase: surE; 5'-nucleotidase / UDP-sugar diphosphatase: ushA; GMP/IMP 5'-nucleotidase: yrfG.
2) Guanosine <=> Guanine. Guanosine + Orthophosphate <=> Guanine + alpha-D-Ribose 1-phosphate (R02147, EC 2.4.2.1). Catalysed by purine-nucleoside phosphorylase: deoD; purine-nucleoside/S-methyl-5'-thioadenosine phosphorylase / adenosine deaminase: yfiH; purine/pyrimidine-nucleoside phosphorylase: yaiE.
3) Guanine => Xanthine. Guanine + H2O <=> Xanthine + Ammonia (R01676, EC 3.5.4.3). Catalysed by guanine deaminase: guaD (ECUMN_3226).
4) Xanthine => Urate. Reaction R02103 (xdhA, yagR, yagS, xdhB, xdhC), as in step 7 of module M00958.

[Further reactions]
  5-Hydroxyisourate => 5-Hydroxy-2-oxo-4-ureido-2,5-dihydro-1H-imidazole-5-carboxylate. 5-Hydroxyisourate + H2O <=> 5-Hydroxy-2-oxo-4-ureido-2,5-dihydro-1H-imidazole-5-carboxylate (R06601, EC 3.5.2.17). Catalysed by 5-hydroxyisourate hydrolase: yedX (ECUMN_2261).
  (S)-Allantoin <=> Allantoate. (S)-Allantoin + H2O <=> Allantoate (R02425, EC 3.5.2.5). Catalysed by allantoinase: allB (ECUMN_0552).
  D-Ribose 5-phosphate => 5-Phospho-alpha-D-ribose 1-diphosphate. ATP + D-Ribose 5-phosphate <=> AMP + 5-Phospho-alpha-D-ribose 1-diphosphate (R01049, EC 2.7.6.1). Catalysed by ribose-phosphate pyrophosphokinase: prsA (ECUMN_1504).
  1-(5'-Phosphoribosyl)-5-amino-4-imidazolecarboxamide <=> 5-Amino-4-imidazolecarboxyamide. 1-(5'-Phosphoribosyl)-5-amino-4-imidazolecarboxamide + Diphosphate <=> 5-Amino-4-imidazolecarboxyamide + 5-Phospho-alpha-D-ribose 1-diphosphate (R04378, EC 2.4.2.7). Catalysed by adenine phosphoribosyltransferase: apt (ECUMN_0508).
  AMP => Adenine. AMP + H2O <=> Adenine + D-Ribose 5-phosphate (R00182, EC 3.2.2.4). Catalysed by AMP nucleosidase: amn (ECUMN_2320); pyrimidine/purine-5'-nucleotide nucleosidase: ygdH (ECUMN_3124).
  Adenine => Hypoxanthine. Adenine + H2O <=> Hypoxanthine + Ammonia (R01244, EC 3.5.4.2). Catalysed by adenine deaminase: ade (ECUMN_4192).
  Hypoxanthine => IMP. IMP + Diphosphate <=> Hypoxanthine + 5-Phospho-alpha-D-ribose 1-diphosphate (R01132, EC 2.4.2.8). Catalysed by hypoxanthine phosphoribosyltransferase: hpt (ECUMN_0122).
  Adenine <=> Deoxyadenosine. Deoxyadenosine + Orthophosphate <=> Adenine + 2-Deoxy-D-ribose 1-phosphate (R02557, EC 2.4.2.1). Catalysed by purine-nucleoside phosphorylase: deoD.
  dAMP <=> dADP. ATP + dAMP <=> ADP + dADP (R01547, EC 2.7.4.3). Catalysed by adenylate kinase: adk.
  dAMP <=> Deoxyadenosine. dAMP + H2O <=> Deoxyadenosine + Orthophosphate (R02088, EC 3.1.3.5, 3.1.3.89). Catalysed by 5'-nucleotidase: nagD; 5'/3'-nucleotidase: surE; 5'-nucleotidase: yfdR (ECUMN_0861); 5'-deoxynucleotidase: yfbR (ECUMN_2630); 5'-nucleotidase / UDP-sugar diphosphatase: ushA.
  Deoxyadenosine => Deoxyinosine. Deoxyadenosine + H2O <=> Deoxyinosine + Ammonia (R02556, EC 3.5.4.4). Catalysed by adenosine deaminase: add.
  Deoxyinosine <=> Hypoxanthine. Deoxyinosine + Orthophosphate <=> Hypoxanthine + 2-Deoxy-D-ribose 1-phosphate (R02748, EC 2.4.2.1). Catalysed by purine-nucleoside phosphorylase: deoD.
  AMP <=> Adenine. AMP + Diphosphate <=> Adenine + 5-Phospho-alpha-D-ribose 1-diphosphate (R00190, EC 2.4.2.7). Catalysed by adenine phosphoribosyltransferase: apt.
  Inosine <=> IMP. ATP + Inosine <=> ADP + IMP (R01131, EC 2.7.1.73). Catalysed by inosine kinase: gsk (ECUMN_0516).
  Adenosine <=> Adenine. Adenosine + Orthophosphate <=> Adenine + alpha-D-Ribose 1-phosphate (R01561, EC 2.4.2.1). Catalysed by purine-nucleoside phosphorylase: deoD; purine-nucleoside/S-methyl-5'-thioadenosine phosphorylase / adenosine deaminase: yfiH; purine/pyrimidine-nucleoside phosphorylase: yaiE.
  Xanthine => Xanthosine 5'-phosphate. Xanthosine 5'-phosphate + Diphosphate <=> Xanthine + 5-Phospho-alpha-D-ribose 1-diphosphate (R02142, EC 2.4.2.22, 2.4.2.8). Catalysed by hypoxanthine phosphoribosyltransferase: hpt; xanthine phosphoribosyltransferase: gpt (ECUMN_0304).
  Xanthosine 5'-phosphate => Xanthosine. Xanthosine 5'-phosphate + H2O <=> Xanthosine + Orthophosphate (R02719, EC 3.1.3.5). Catalysed by 5'-nucleotidase: nagD; 5'/3'-nucleotidase: surE; 5'-nucleotidase / UDP-sugar diphosphatase: ushA.
  Xanthosine <=> Xanthine. Xanthosine + Orthophosphate <=> Xanthine + alpha-D-Ribose 1-phosphate (R02297, EC 2.4.2.1). Catalysed by purine-nucleoside phosphorylase: deoD; purine/pyrimidine-nucleoside phosphorylase: yaiE.
  Allantoate => (S)-Ureidoglycine. Allantoate + H2O <=> (S)-Ureidoglycine + Ammonia + CO2 (R02423, EC 3.5.3.9). Catalysed by allantoate deiminase: allC (ECUMN_0556).
  (S)-Ureidoglycine => (S)-Ureidoglycolate. (S)-Ureidoglycine + H2O <=> (S)-Ureidoglycolate + Ammonia (R05554, EC 3.5.3.26). Catalysed by (S)-ureidoglycine aminohydrolase: ylbA (ECUMN_0555).
  (S)-Ureidoglycolate <=> Urea + Glyoxylate. (S)-Ureidoglycolate <=> Glyoxylate + Urea (R00776, EC 4.3.2.3). Catalysed by ureidoglycolate lyase: allA (ECUMN_0546).
  (S)-Ureidoglycolate => Oxalureate. (S)-Ureidoglycolate + NAD+ <=> Oxalureate + NADH + H+ (R02935, EC 1.1.1.350). Catalysed by ureidoglycolate dehydrogenase (NAD+): allD (ECUMN_0557).
  Oxalureate => Oxamate + Carbamoyl phosphate. Carbamoyl phosphate + Oxamate <=> Orthophosphate + Oxalureate (R02937, EC 2.1.3.5). Catalysed by oxamate carbamoyltransferase subunit AllF: fdrA (ECUMN_0558); oxamate carbamoyltransferase subunit AllG: ylbE (ECUMN_0559); oxamate carbamoyltransferase subunit AllH: ylbF (ECUMN_0560).
  Carbamoyl phosphate => HCO3- + Ammonia. ATP + Ammonia + HCO3- <=> ADP + Carbamoyl phosphate + H2O (R00150, EC 2.7.2.2). Catalysed by carbamate kinase: yahI (ECUMN_0361), ybcF (ECUMN_0561), yqeA (ECUMN_3217).
  (S)-Ureidoglycolate => Oxalureate. (S)-Ureidoglycolate + NADP+ <=> Oxalureate + NADPH + H+ (R02936, EC 1.1.1.154). Catalysed by ureidoglycolate dehydrogenase (NAD+): allD.
  P1,P4-Bis(5'-adenosyl)tetraphosphate => ADP. P1,P4-Bis(5'-adenosyl)tetraphosphate + H2O <=> 2 ADP (R00125, EC 3.6.1.41). Catalysed by bis(5'-nucleosyl)-tetraphosphatase (symmetrical): apaH (ECUMN_0051).
  ATP => AMP. ATP + H2O <=> AMP + Diphosphate (R00087, EC 3.6.1.9). Catalysed by nucleoside triphosphate diphosphatase: mazG (ECUMN_3112).
  ATP => 3',5'-Cyclic AMP. ATP <=> 3',5'-Cyclic AMP + Diphosphate (R00089, EC 4.6.1.1). Catalysed by adenylate cyclase, class 1: cyaA (ECUMN_4330).
  3',5'-Cyclic AMP => AMP. 3',5'-Cyclic AMP + H2O <=> AMP (R00191, EC 3.1.4.53). Catalysed by 3',5'-cyclic-AMP phosphodiesterase: cpdA (ECUMN_3517).
  ATP => dATP. ATP + Formate <=> dATP + CO2 + H2O (R11634, EC 1.1.98.6). Catalysed by ribonucleoside-triphosphate reductase (formate): nrdD (ECUMN_4771).
  GMP => IMP. IMP + Ammonia + NADP+ <=> GMP + NADPH + H+ (R01134, EC 1.7.1.7). Catalysed by GMP reductase: guaC (ECUMN_0102).
  GMP <=> Guanosine. ATP + Guanosine <=> ADP + GMP (R01228, EC 2.7.1.73). Catalysed by inosine kinase: gsk.
  Guanine => GMP. GMP + Diphosphate <=> Guanine + 5-Phospho-alpha-D-ribose 1-diphosphate (R01229, EC 2.4.2.22, 2.4.2.8). Catalysed by hypoxanthine phosphoribosyltransferase: hpt; xanthine phosphoribosyltransferase: gpt.
  dGTP => dGMP. dGTP + H2O <=> dGMP + Diphosphate (R01855, EC 3.6.1.-). Catalysed by XTP/dITP diphosphohydrolase: yggV (ECUMN_3306).
  dGMP <=> Deoxyguanosine. dGMP + H2O <=> Deoxyguanosine + Orthophosphate (R01968, EC 3.1.3.5, 3.1.3.89). Catalysed by 5'-nucleotidase: nagD; 5'/3'-nucleotidase: surE; 5'-nucleotidase: yfdR; 5'-deoxynucleotidase: yfbR; 5'-nucleotidase / UDP-sugar diphosphatase: ushA.
  dGMP <=> dGDP. ATP + dGMP <=> ADP + dGDP (R02090, EC 2.7.4.8). Catalysed by guanylate kinase: gmk.
  N6-Succino-2-amino-2'-deoxyadenylate => dZMP. N6-Succino-2-amino-2'-deoxyadenylate <=> dZMP + Fumarate (R12851, EC 4.3.2.2). Catalysed by adenylosuccinate lyase: purB.
  dZMP => dZDP. dZMP + ATP <=> dZDP + ADP (R12852, EC 2.7.4.8). Catalysed by guanylate kinase: gmk.
  dZDP => dZTP. dZDP + ATP <=> dZTP + ADP (R12853, EC 2.7.4.6). Catalysed by nucleoside-diphosphate kinase: ndk.
  Deoxyguanosine <=> Guanine. Deoxyguanosine + Orthophosphate <=> Guanine + 2-Deoxy-D-ribose 1-phosphate (R01969, EC 2.4.2.1). Catalysed by purine-nucleoside phosphorylase: deoD.
  dGTP => Deoxyguanosine. dGTP + H2O <=> Deoxyguanosine + Triphosphate (R01856, EC 3.1.5.1). Catalysed by dGTPase: dgt (ECUMN_0158).
  GTP => GMP. GTP + H2O <=> GMP + Diphosphate (R00426, EC 3.6.1.9). Catalysed by nucleoside triphosphate diphosphatase: mazG.
  GTP => Guanosine 3'-diphosphate 5'-triphosphate. ATP + GTP <=> AMP + Guanosine 3'-diphosphate 5'-triphosphate (R00429, EC 2.7.6.5). Catalysed by GTP pyrophosphokinase: relA (ECUMN_3113); GTP diphosphokinase / guanosine-3',5'-bis(diphosphate) 3'-diphosphatase: spoT (ECUMN_4166).
  Guanosine 3'-diphosphate 5'-triphosphate <=> Guanosine 3',5'-bis(diphosphate). Guanosine 3'-diphosphate 5'-triphosphate + H2O <=> Guanosine 3',5'-bis(diphosphate) + Orthophosphate (R03409, EC 3.6.1.11, 3.6.1.40). Catalysed by exopolyphosphatase / guanosine-5'-triphosphate,3'-diphosphate pyrophosphatase: ppx (ECUMN_2816), gpp (ECUMN_4303).
  Guanosine 3',5'-bis(diphosphate) <=> GDP. Guanosine 3',5'-bis(diphosphate) + H2O <=> GDP + Diphosphate (R00336, EC 3.1.7.2). Catalysed by GTP diphosphokinase / guanosine-3',5'-bis(diphosphate) 3'-diphosphatase: spoT.
  GTP => 3',5'-Cyclic GMP. GTP <=> 3',5'-Cyclic GMP + Diphosphate (R00434, EC 4.6.1.1). Catalysed by adenylate cyclase, class 1: cyaA.
  GTP => dGTP. GTP + Formate <=> dGTP + CO2 + H2O (R11633, EC 1.1.98.6). Catalysed by ribonucleoside-triphosphate reductase (formate): nrdD.
  ITP => IDP. ITP + H2O <=> IDP + Orthophosphate (R00719, EC 3.6.1.73). Catalysed by inosine/xanthosine triphosphatase: yjjX (ECUMN_5025).
  IDP <=> ITP. ATP + IDP <=> ADP + ITP (R00722, EC 2.7.4.6). Catalysed by nucleoside-diphosphate kinase: ndk.
  ITP => IMP. ITP + H2O <=> IMP + Diphosphate (R00720, EC 3.6.1.66). Catalysed by XTP/dITP diphosphohydrolase: yggV; nucleoside triphosphate diphosphatase: mazG.
  ADP-ribose => D-Ribose 5-phosphate. ADP-ribose + H2O <=> AMP + D-Ribose 5-phosphate (R01054, EC 3.6.1.13, 3.6.1.-). Catalysed by ADP-ribose diphosphatase: nudF (ECUMN_3519); ADP compounds hydrolase: nudE (ECUMN_3855).
  alpha-D-Ribose 1-phosphate <=> D-Ribose 5-phosphate (R01057, EC 5.4.2.2, 5.4.2.7). Catalysed by phosphoglucomutase: pgm (ECUMN_0774); phosphopentomutase: yhfW (ECUMN_3837), deoB (ECUMN_5007).
  XTP => Xanthosine 5'-phosphate. XTP + H2O <=> Xanthosine 5'-phosphate + Diphosphate (R02720, EC 3.6.1.66). Catalysed by XTP/dITP diphosphohydrolase: yggV.
  dIDP <=> dITP. ATP + dIDP <=> ADP + dITP (R03530, EC 2.7.4.6). Catalysed by nucleoside-diphosphate kinase: ndk.
  dITP => 2'-Deoxyinosine 5'-phosphate. dITP + H2O <=> 2'-Deoxyinosine 5'-phosphate + Diphosphate (R03531, EC 3.6.1.66). Catalysed by XTP/dITP diphosphohydrolase: yggV.
  2',3'-Cyclic AMP => 3'-AMP. 2',3'-Cyclic AMP + H2O <=> 3'-AMP (R03537, EC 3.1.4.16). Catalysed by 2',3'-cyclic-nucleotide 2'-phosphodiesterase / 3'-nucleotidase: cpdB (ECUMN_4750).
  3'-AMP => Adenosine. 3'-AMP + H2O <=> Adenosine + Orthophosphate (R01562, EC 3.1.3.6). Catalysed by 2',3'-cyclic-nucleotide 2'-phosphodiesterase / 3'-nucleotidase: cpdB; 5'/3'-nucleotidase: surE.
  2',3'-Cyclic GMP => Guanosine 3'-phosphate. 2',3'-Cyclic GMP + H2O <=> Guanosine 3'-phosphate (R05135, EC 3.1.4.16). Catalysed by 2',3'-cyclic-nucleotide 2'-phosphodiesterase / 3'-nucleotidase: cpdB.
  Guanosine 3'-phosphate => Guanosine. Guanosine 3'-phosphate + H2O <=> Guanosine + Orthophosphate (R02148, EC 3.1.3.6). Catalysed by 2',3'-cyclic-nucleotide 2'-phosphodiesterase / 3'-nucleotidase: cpdB; 5'/3'-nucleotidase: surE.
  Sulfate => Adenylyl sulfate. ATP + Sulfate <=> Diphosphate + Adenylyl sulfate (R00529, EC 2.7.7.4). Catalysed by sulfate adenylyltransferase subunit 1: cysN (ECUMN_3075); sulfate adenylyltransferase subunit 2: cysD (ECUMN_3076).
  Adenylyl sulfate => 3'-Phosphoadenylyl sulfate. ATP + Adenylyl sulfate <=> ADP + 3'-Phosphoadenylyl sulfate (R00509, EC 2.7.1.25). Catalysed by adenylylsulfate kinase: cysC (ECUMN_3074).

[Compounds on the reference map, across all species]
ATP; ADP; CO2; Ammonia; AMP; GDP; Glycine; DNA; GTP; RNA; Glyoxylate; 3'-Phosphoadenylyl sulfate; Adenosine 3',5'-bisphosphate; Sulfate; L-Glutamine; ITP; Urea; IDP; D-Ribose 5-phosphate; 5-Phospho-alpha-D-ribose 1-diphosphate; IMP; dATP; GMP; Adenine; Carbamoyl phosphate; dADP; Oxalate; Adenosine; Adenylyl sulfate; Guanine; Hypoxanthine; dGTP; HCO3-; Inosine; ADP-ribose; Deoxyguanosine; dAMP; dGDP; dGMP; Urate; Xanthine; Guanosine; Allantoate; Deoxyadenosine; 3',5'-Cyclic AMP; (S)-Ureidoglycolate; alpha-D-Ribose 1-phosphate; Xanthosine 5'-phosphate; XTP; Oxalureate; 3',5'-Cyclic GMP; Guanosine 3',5'-bis(diphosphate); P1,P4-Bis(5'-adenosyl)tetraphosphate; P1,P4-Bis(5'-guanosyl) tetraphosphate; dIDP; dITP; 3'-AMP; Oxamate; Xanthosine; (S)-Ureidoglycine; (R)(-)-Allantoin; (S)-Allantoin; 2',3'-Cyclic AMP; N-Formiminoglycine; 5-Phosphoribosylamine; Aminoimidazole ribotide; Adenosine tetraphosphate; Inosine 5'-tetraphosphate; N6-(1,2-Dicarboxyethyl)-AMP; 5'-Phosphoribosylglycinamide; 5-Amino-4-imidazolecarboxyamide; 5'-Phosphoribosyl-N-formylglycinamide; P1,P4-Bis(5'-xanthosyl) tetraphosphate; Guanosine 3'-diphosphate 5'-triphosphate; 2-(Formamido)-N1-(5'-phosphoribosyl)acetamidine; 1-(5'-Phosphoribosyl)-5-amino-4-imidazolecarboxamide; 1-(5'-Phosphoribosyl)-5-formamido-4-imidazolecarboxamide; 1-(5-Phospho-D-ribosyl)-5-amino-4-imidazolecarboxylate; 1-(5'-Phosphoribosyl)-5-amino-4-(N-succinocarboxamide)-imidazole; 5-Aminoimidazole; Deoxyinosine; Urate-3-ribonucleoside; 5-Ureido-4-imidazole carboxylate; 5-Amino-4-imidazole carboxylate; Acetyl adenylate; Guanosine 3'-phosphate; 2',3'-Cyclic GMP; Imidazolone; 2'-Deoxyinosine 5'-phosphate; P1,P3-Bis(5'-adenosyl) triphosphate; 5'-Benzoylphosphoadenosine; 5'-Butyrylphosphoinosine; 5-Hydroxyisourate; 5-Hydroxy-2-oxo-4-ureido-2,5-dihydro-1H-imidazole-5-carboxylate; 5-Carboxyamino-1-(5-phospho-D-ribosyl)imidazole; N6-Succino-2-amino-2'-deoxyadenylate; dZMP; dZDP; dZTP; 8-Hydroxyadenine; 2,8-Dihydroxyadenine

[Modules complete in this genome]
  De novo purine biosynthesis, PRPP + glutamine => IMP (M00048)
  Adenine ribonucleotide biosynthesis, IMP => ADP,ATP (M00049)
  Guanine ribonucleotide biosynthesis, IMP => GDP,GTP (M00050)
  Deoxyribonucleotide biosynthesis, ADP/GDP/CDP/UDP => dATP/dGTP/dCTP/dUTP (M00053)
  PRPP biosynthesis, ribose-5P => PRPP (M00005)
  Guanine ribonucleotide degradation, GMP => Urate (M00959)
  Adenine ribonucleotide degradation, AMP => Urate (M00958)

[Related pathways]
  Pentose phosphate pathway; Arginine biosynthesis; Alanine, aspartate and glutamate metabolism; Glycine, serine and threonine metabolism; Histidine metabolism; Glyoxylate and dicarboxylate metabolism; Thiamine metabolism; Riboflavin metabolism; Folate biosynthesis
